One subsystem of SRR9205827.asm1 (Gibbons-Lab/2021_microbiome_course_data), a genome-scale metabolic model of an organism or community that the file does not name: 9 reactions and 13 genes.
The model file names no subsystems; reactions are grouped by the subsystem or pathway that their identifiers have in BiGG, VMH, KEGG or MetaCyc, so a group may be only a fragment of its pathway.

1. Alanine racemase, EC 5.1.1.1
   L-Alanine <=> D-Alanine  (cytosol)
   Genes: k141_107_54 or k141_46_38

2. L-alanine transaminase, EC 2.6.1.2
   2-Oxoglutarate + L-Alanine <=> L-Glutamate + Pyruvate  (cytosol)
   Genes: k141_40_155 or k141_72_365 or k141_78_6

3. Aspartate transaminase, EC 2.6.1.1
   2-Oxoglutarate + L-Aspartate <=> L-Glutamate + Oxaloacetate  (cytosol)
   Genes: k141_40_155 or k141_72_365 or k141_78_6 or k141_96_343

4. L-asparaginase, EC 3.5.1.1, 3.5.1.38, 3.5.5.4
   L-Asparagine + H2O => L-Aspartate + Ammonium  (periplasm)
   Genes: k141_4_377 or k141_96_80

5. L-asparaginase, EC 3.5.1.1, 3.5.1.38, 3.5.5.4
   L-Asparagine + H2O => L-Aspartate + Ammonium  (cytosol)
   Genes: k141_4_377 or k141_79_61 or k141_96_80

6. Asparagine synthase (glutamine-hydrolysing), EC 6.3.5.4
   L-Aspartate + ATP + L-Glutamine + H2O => AMP + L-Asparagine + L-Glutamate + H+ + Diphosphate  (cytosol)
   Genes: k141_79_61 or k141_96_108

7. Asparagine synthetase, EC 6.3.1.1, 6.3.5.4
   L-Aspartate + ATP + Ammonium => AMP + L-Asparagine + H+ + Diphosphate  (cytosol)
   Genes: k141_129_196 or k141_4_377 or k141_96_108

8. L-aspartate oxidase, EC 1.4.3.16, 1.4.3.2
   L-Aspartate + H2O + O2 => Hydrogen peroxide + Ammonium + Oxaloacetate  (cytosol)
   Genes: k141_99_89

9. L-aspartase, EC 4.3.1.1
   L-Aspartate => Fumarate + Ammonium  (cytosol)
   Genes: k141_4_379

Genes: k141_107_54, k141_46_38, k141_40_155, k141_72_365, k141_78_6, k141_4_377, k141_79_61, k141_96_80, k141_96_108, k141_129_196, k141_99_89, k141_4_379, k141_96_343

Subsystem: Alanine and Aspartate Metabolism